blankName (saracardoso/Metabolic_Models): Oxidative phosphorylation
Organism: Homo sapiens
10 reactions and 100 genes.

- H2O + PPi => H+ + 2 Pi in the endoplasmic reticulum. MAR03975 (EC 3.6.1.1), encoded by LHPP or PPA2 or PRUNE1 or PPA1. PMID 10542310, 16300924.
- H2O + PPi => H+ + 2 Pi in the cytosol. MAR03977 (EC 3.6.1.1), encoded by LHPP or PPA2 or PRUNE1 or PPA1. PMID 10542310, 16300924.
- H2O + PPi => H+ + 2 Pi in the peroxisome. MAR03979 (EC 3.6.1.1), encoded by LHPP or PPA2 or PRUNE1 or PPA1. PMID 10542310, 16300924. Closed in the default model.
- FADH2 + ubiquinone <=> FAD + ubiquinol in the mitochondria. MAR06911 (EC 1.5.5.1), encoded by ETFB or ETFA or SDHC or ETFDH.
- H2O + PPi => H+ + 2 Pi in the mitochondria. MAR06912 (EC 3.6.1.1), encoded by LHPP or PPA2 or PRUNE1 or PPA1. PMID 10542310, 16300924.
- ADP [mitochondria] + Pi [mitochondria] + 3 H+ [inner mitochondria] => ATP [mitochondria] + 2 H+ [mitochondria] + H2O [mitochondria]. MAR06916 (EC 3.6.1.3, 3.6.1.5, 3.6.3.1, 3.6.3.10, 3.6.3.14, 3.6.3.8, 3.6.3.9, 3.6.4.3, 3.6.4.4, 3.6.4.6, 3.6.4.12, 3.6.4.13), encoded by ATP5F1D and ATP5F1B and ATP5PB and ATP5F1E and ATP5MC2 and ATP5F1A and ATP5MC3 and ATP5PF and ATP5MJ and ATP5MC1 and ATP5F1C and ATP5MG and ATP5PD and ATP5ME and ATP5MK and MT-ATP6 and MT-ATP8 and ATP5MF and ATP5PO. PMID 2687158.
- 5 H+ [mitochondria] + NADH [mitochondria] + ubiquinone [mitochondria] => NAD+ [mitochondria] + ubiquinol [mitochondria] + 4 H+ [inner mitochondria]. MAR06921 (EC 1.6.5.3), encoded by NDUFAB1 and NDUFS1 and NDUFB4 and NDUFB2 and NDUFB7 and NDUFC1 and NDUFS8 and NDUFS7 and NDUFB3 and NDUFA8 and NDUFA1 and NDUFA5 and NDUFA10 and NDUFA2 and NDUFB5 and NDUFA9 and NDUFB10 and NDUFS6 and NDUFB11 and NDUFB9 and NDUFC2 and NDUFS2 and NDUFV3 and NDUFS4 and NDUFB6 and NDUFB8 and NDUFV1 and NDUFS5 and NDUFA3 and NDUFA11 and NDUFV2 and NDUFB1 and NDUFA12 and NDUFA6 and NDUFA13 and COXFA4 and MT-ND6 and MT-ND2 and MT-ND5 and MT-ND3 and MT-ND4 and MT-ND1 and MT-ND4L and NDUFS3. PMID 8443209.
- 4 ferrocytochrome C [mitochondria] + 8 H+ [mitochondria] + O2 [mitochondria] => 4 ferricytochrome C [mitochondria] + 2 H2O [mitochondria] + 4 H+ [inner mitochondria]. MAR06914 (EC 1.9.3.1), encoded by COX6A1 and COX7A2 and COX6B1 and COX7C and COX4I2 and COX4I1 and COX7B and COX5B and COX6A2 and COX6B2 and COX7A1 and COX6C and COX7B2 and COX8A and COX5A and COX8C and MT-CO2 and MT-CO1 and MT-CO3. PMID 3030416. Closed in the default model.
- 2 ferricytochrome C [mitochondria] + 2 H+ [mitochondria] + ubiquinol [mitochondria] => 2 ferrocytochrome C [mitochondria] + ubiquinone [mitochondria] + 4 H+ [inner mitochondria]. MAR06918 (EC 1.10.2.2), encoded by UQCRC1 and UQCR11 and UQCRC2 and UQCRB and UQCRQ and UQCRFS1 and UQCRH and CYC1 and UQCR10 and MT-CYB. PMID 459885.
- 4 ferrocytochrome C [mitochondria] + 7.92 H+ [mitochondria] + O2 [mitochondria] => 4 ferricytochrome C [mitochondria] + 1.96 H2O [mitochondria] + 0.02 O2- [mitochondria] + 4 H+ [inner mitochondria]. CYOOm3i, encoded by COX6A1 and COX7A2 and COX6B1 and COX7C and COX4I2 and COX4I1 and COX7B and COX5B and COX6A2 and COX6B2 and COX7A1 and COX6C and COX7B2 and COX8A and COX5A and COX8C and MT-CO2 and MT-CO1 and MT-CO3.